Cardiolipin Biosynthesis CL(i-13:0/i-15:0/a-21:0/i-15:0)[rac] (SMP0434288)

Organism: Homo sapiens
Category: Metabolite Pathway / Metabolic

Description:
Cardiolipin (CL) is an important component of the inner mitochondrial membrane where it constitutes about 20% of the total lipid composition. It is essential for the optimal function of numerous enzymes that are involved in mitochondrial energy metabolism (Wikipedia). Cardiolipin biosynthesis occurs mainly in the mitochondria, but there also exists an alternative synthesis route for CDP-diacylglycerol that takes place in the endoplasmic reticulum. This second route may supplement this pathway. All membrane-localized enzymes are coloured dark green in the image. First, dihydroxyacetone phosphate (or glycerone phosphate) from glycolysis is used by the cytosolic enzyme glycerol-3-phosphate dehydrogenase [NAD(+)] to synthesize sn-glycerol 3-phosphate. Second, the mitochondrial outer membrane enzyme glycerol-3-phosphate acyltransferase esterifies an acyl-group to the sn-1 position of sn-glycerol 3-phosphate to form 1-acyl-sn-glycerol 3-phosphate (lysophosphatidic acid or LPA). Third, the enzyme 1-acyl-sn-glycerol-3-phosphate acyltransferase converts LPA into phosphatidic acid (PA or 1,2-diacyl-sn-glycerol 3-phosphate) by esterifying an acyl-group to the sn-2 position of the glycerol backbone. PA is then transferred to the inner mitochondrial membrane to continue cardiolipin synthesis. Fourth, magnesium-dependent phosphatidate cytidylyltransferase catalyzes the conversion of PA into CDP-diacylglycerol. Fifth, CDP-diacylglycerol--glycerol-3-phosphate 3-phosphatidyltransferase synthesizes phosphatidylglycerophosphate (PGP). Sixth, phosphatidylglycerophosphatase and protein-tyrosine phosphatase dephosphorylates PGP to form phosphatidylglycerol (PG). Last, cardiolipin synthase catalyzes the synthesis of cardiolipin by transferring a phosphatidyl group from a second CDP-diacylglycerol to PG. It requires a divalent metal cation cofactor.

Proteins:
Glycerol-3-phosphate dehydrogenase [NAD(+)], cytoplasmic (GPD1, P21695); 1-Acyl-sn-glycerol-3-phosphate acyltransferase epsilon (AGPAT5, Q9NUQ2); Phosphatidate cytidylyltransferase 2 (CDS2, O95674); CDP-diacylglycerol--glycerol-3-phosphate 3-phosphatidyltransferase, mitochondrial (PGS1, Q32NB8); Phosphatidylglycerophosphatase and protein-tyrosine phosphatase 1 (PTPMT1, Q8WUK0); Cardiolipin synthase (CRLS1, Q9UJA2); Glycerol-3-phosphate acyltransferase

Genes in the diagram:
GPAM

Metabolites:
CDP-DG(a-21:0/i-15:0); CDP-DG(i-13:0/i-15:0); Coenzyme A; Cytidine monophosphate; Cytidine triphosphate; Dihydroxyacetone phosphate; Glycerol 3-phosphate; Hydrogen Ion; Isopentadecanoyl-CoA; Isotridecanoyl-CoA; LysoPA(i-13:0/0:0); NAD; NADH; PA(i-13:0/i-15:0); PG(16:0/16:0); PGP(i-13:0/i-15:0); Phosphate; Pyrophosphate; Water

Reactions among these elements:
1. Dihydroxyacetone phosphate + NADH => Glycerol 3-phosphate + NAD; catalysed by Glycerol-3-phosphate dehydrogenase [NAD(+)], cytoplasmic (GPD1)
2. Isotridecanoyl-CoA + Glycerol 3-phosphate => Coenzyme A + LysoPA(i-13:0/0:0); catalysed by Glycerol-3-phosphate acyltransferase (GPAM)
3. LysoPA(i-13:0/0:0) + Isopentadecanoyl-CoA => PA(i-13:0/i-15:0) + Coenzyme A; catalysed by 1-Acyl-sn-glycerol-3-phosphate acyltransferase epsilon (AGPAT5)
4. Cytidine triphosphate + PA(i-13:0/i-15:0) => Pyrophosphate + CDP-DG(i-13:0/i-15:0); catalysed by Phosphatidate cytidylyltransferase 2 (CDS2)
5. CDP-DG(i-13:0/i-15:0) + Glycerol 3-phosphate => PGP(i-13:0/i-15:0) + Cytidine monophosphate; catalysed by CDP-diacylglycerol--glycerol-3-phosphate 3-phosphatidyltransferase, mitochondrial (PGS1)

References:
PMID 16678169, PMID 21173190, PMID 18238778, PMID 16460752, PMID 24549054, PMID 7772607, PMID 14702039, PMID 17974005